1383068.3 (emmamglass/Bacterial_Pathogens_GENRE_Database): Fatty acid biosynthesis
Organism: Campylobacter jejuni subsp. jejuni 00-2544
42 reactions and 10 genes.
The model file names no subsystems; reactions are grouped by the subsystem or pathway that their identifiers have in BiGG, VMH, KEGG or MetaCyc, so a group may be only a fragment of its pathway.
The model names genes by KEGG entries, such as cje:Cj0443. These are probably homologs, not this organism's own genes.

1. ACCOACr (rxn38011_c), EC 6.4.1.2
   Acetyl-CoA + ATP + H2CO3 -> Malonyl-CoA + ADP + Phosphate + H+  (cytosol)
   Genes: cje:Cj1290c or cje:Cj1291c or cje:Cj0127c or cje:Cj0443

2. FabD (rxn30156_c), EC 2.3.1.39, 2.3.1.85, 2.3.1.86
   H+ + Malonyl-CoA + ACP <-> Malonyl-acyl-carrierprotein- + CoA  (cytosol)
   Genes: cje:Cj0116

3. 3-oxo-hexanoyl-[acyl-carrier protein] synthase (rxn38482_c), EC 2.3.1.179, 2.3.1.180, 2.3.1.41
   Butyryl-ACP + Malonyl-acyl-carrierprotein- <-> CO2 + 3-Oxohexanoyl-[acp] + ACP  (cytosol)
   Genes: cjy:QZ67_00448

4. 3-Hydroxyhexanoyl-[Acyl-Carrier Protein] Reductase (rxn38484_c), EC 1.1.1.100, 2.3.1.85, 2.3.1.86
   D-3-Hydroxyhexanoyl-[acp] + NADP <-> 3-Oxohexanoyl-[acp] + NADPH  (cytosol)
   Genes: cje:Cj0435 or pmx:PERMA_1399

5. 3-oxoacyl-[acyl-carrier-protein] synthase (rxn31276_c), EC 2.3.1.179, 2.3.1.180, 2.3.1.41
   Myristoyl-ACP + Malonyl-acyl-carrierprotein- <-> CO2 + 3-oxohexadecanoyl-acp + ACP  (cytosol)
   Genes: cjy:QZ67_00448

6. (3R)-3-Hydroxypalmitoyl-[acyl-carrier-protein]:NADP+ oxidoreductase (rxn31257_c), EC 1.1.1.100, 2.3.1.85, 2.3.1.86
   R-3-hydroxypalmitoyl-acyl-carrierprotein- + NADP + 2 H+ <-> 3-oxohexadecanoyl-acp + NADPH  (cytosol)
   Genes: cje:Cj0435 or pmx:PERMA_1399

7. 3-oxo-decanoyl-[acyl-carrier protein] synthase (rxn38486_c), EC 2.3.1.179, 2.3.1.180, 2.3.1.41
   Octanoyl-ACP + Malonyl-acyl-carrierprotein- <-> CO2 + 3-oxodecanoyl-acp + ACP  (cytosol)
   Genes: cjy:QZ67_00448

8. (3R)-3-Hydroxydecanoyl-[acyl-carrier-protein]:NADP+ oxidoreductase (rxn31255_c), EC 1.1.1.100, 2.3.1.85, 2.3.1.86
   (R)-3-Hydroxydecanoyl-[acyl-carrier protein] + NADP <-> 3-oxodecanoyl-acp + NADPH + H+  (cytosol)
   Genes: cje:Cj0435 or pmx:PERMA_1399

9. Beta-Ketoacyl-Acp Synthetase (rxn38490_c), EC 2.3.1.179, 2.3.1.180, 2.3.1.41
   Dodecanoyl-ACP + Malonyl-acyl-carrierprotein- <-> CO2 + 3-oxotetradecanoyl-acp + ACP  (cytosol)
   Genes: cjy:QZ67_00448

10. 3-Oxo-Meristoyl-[Acyl-Carrier Protein] Reductase (rxn38492_c), EC 1.1.1.100, 2.3.1.85, 2.3.1.86
   NADP + HMA <-> 3-oxotetradecanoyl-acp + NADPH  (cytosol)
   Genes: cje:Cj0435 or pmx:PERMA_1399

11. 3-oxo-octanoyl-[acyl-carrier protein] synthase (rxn38485_c), EC 2.3.1.179, 2.3.1.180, 2.3.1.41
   H+ + Hexanoyl-ACP + Malonyl-acyl-carrierprotein- <-> CO2 + 3-oxooctanoyl-acp + ACP  (cytosol)
   Genes: cjy:QZ67_00448

12. (3R)-3-Hydroxyoctanoyl-[acyl-carrier-protein]:NADP+ oxidoreductase (rxn31256_c), EC 1.1.1.100, 2.3.1.85, 2.3.1.86
   (R)-3-Hydroxyoctanoyl-[acyl-carrier protein] + NADP <-> 3-oxooctanoyl-acp + NADPH + H+  (cytosol)
   Genes: cje:Cj0435 or pmx:PERMA_1399

13. Acetoacetyl-[Acyl-Carrier Protein] Synthase (rxn37965_c), EC 2.3.1.179, 2.3.1.180, 2.3.1.41
   Acetyl-ACP + Malonyl-acyl-carrierprotein- <-> CO2 + Acetoacetyl-ACP + ACP  (cytosol)
   Genes: cjy:QZ67_00448

14. (3R)-3-Hydroxybutanoyl-[acyl-carrier protein]:NADP+ oxidoreductase (rxn31254_c), EC 1.1.1.100, 2.3.1.85, 2.3.1.86
   (R)-3-Hydroxybutanoyl-[acyl-carrier protein] + NADP <-> Acetoacetyl-ACP + NADPH  (cytosol)
   Genes: cje:Cj0435 or pmx:PERMA_1399

15. 3-oxo-dodecanoyl-[acyl-carrier protein] synthase (rxn38487_c), EC 2.3.1.179, 2.3.1.180, 2.3.1.41
   Decanoyl-ACP + Malonyl-acyl-carrierprotein- <-> CO2 + 3-oxododecanoyl-acp + ACP  (cytosol)
   Genes: cjy:QZ67_00448

16. 3-Oxo-Dodecanoyl-[Acyl-Carrier Protein] Reductase (rxn38489_c), EC 1.1.1.100, 2.3.1.85, 2.3.1.86
   D-3-Hydroxydodecanoyl-[acp] + NADP <-> 3-oxododecanoyl-acp + NADPH  (cytosol)
   Genes: cje:Cj0435 or pmx:PERMA_1399

17. 3-Oxoacyl-[Acyl-Carrier-Protein] Synthase Homolog (rxn30096_c), EC 2.3.1.-, 2.3.1.179, 2.3.1.41
   H+ + hexadecanoyl-acp + Malonyl-acyl-carrierprotein- <-> CO2 + ACP + 3-Oxostearoyl-[acp]  (cytosol)
   Genes: cjy:QZ67_00448

18. Fatty-Acyl-Acp Hydrolase (N-C10:0) (rxn34719_c), EC 3.1.2.-, 3.1.2.14
   H2O + Decanoyl-ACP <-> Decanoate + H+ + ACP  (cytosol)

19. 3-oxoacyl-[acyl-carrier-protein] reductase (rxn30175_c), EC 1.1.1.100
   3-Oxostearoyl-[acp] + NADPH + H+ <-> 3-Hydroxystearoyl-[acp] + NADP  (cytosol)
   Genes: cje:Cj0435 or pmx:PERMA_1399

20. 3-Hydroxyacyl-Thioester Dehydratase (rxn30140_c), EC 4.2.1.-
   3-Hydroxystearoyl-[acp] <-> H2O + (2E)-Octadecenoyl-[acp]  (cytosol)
   Genes: cjej:N564_00258

21. Trans-Octadec-2-Enoyl-[Acyl-Carrier-Protein] Reductase (rxn25720_c), EC 1.3.1.-, 1.3.1.9
   Stearoyl-[acyl-carrier protein] + NAD <-> (2E)-Octadecenoyl-[acp] + NADH + H+  (cytosol)
   Genes: cje:Cj1400c

22. C-acyltransferase(decarboxylating, oxoacyl- and enoyl-reducing) (rxn31275_c), EC 1.3.1.9, 2.3.1.86
   Myristoyl-ACP + NAD <-> (2E)-Tetradecenoyl-[acp] + NADH + 2 H+  (cytosol)
   Genes: cje:Cj1400c

23. C-acyltransferase(decarboxylating, oxoacyl- and enoyl-reducing and (rxn30116_c), EC 1.3.1.10, 2.3.1.85
   NADP + Myristoyl-ACP <-> NADPH + 2 H+ + (2E)-Tetradecenoyl-[acp]  (cytosol)
   Genes: cje:Cj1400c

24. Fatty-Acid Synthase (rxn31326_c), EC 2.3.1.85, 2.3.1.86, 4.2.1.59
   HMA <-> H2O + (2E)-Tetradecenoyl-[acp]  (cytosol)
   Genes: cjej:N564_00258

25. Fatty-Acid Synthase (rxn31323_c), EC 2.3.1.85, 2.3.1.86, 4.2.1.58
   (R)-3-Hydroxyoctanoyl-[acyl-carrier protein] <-> H2O + (2E)-Octenoyl-[acp]  (cytosol)
   Genes: cjej:N564_00258

26. Enoyl-[Acyl-Carrier-Protein] Reductase (Nadph) (N-C8:0) (rxn34718_c), EC 1.3.1.10, 1.3.1.39, 2.3.1.85
   (2E)-Octenoyl-[acp] + NADPH + H+ <-> Octanoyl-ACP + NADP  (cytosol)
   Genes: cje:Cj1400c

27. Trans Oct-2-Enoyl-[Acp] Reductase (rxn25746_c), EC 1.3.1.9, 2.3.1.86
   NAD + Octanoyl-ACP <-> NADH + H+ + (2E)-Octenoyl-[acp]  (cytosol)
   Genes: cje:Cj1400c

28. Fatty-Acid Synthase (rxn31322_c), EC 2.3.1.85, 2.3.1.86, 4.2.1.58
   D-3-Hydroxyhexanoyl-[acp] <-> H2O + (2E)-Hexenoyl-[acp]  (cytosol)
   Genes: cjej:N564_00258

29. Enoyl-[Acyl-Carrier-Protein] Reductase (Nadph) (N-C6:0) (rxn34717_c), EC 1.3.1.10, 1.3.1.39, 2.3.1.85
   (2E)-Hexenoyl-[acp] + NADPH + H+ <-> Hexanoyl-ACP + NADP  (cytosol)
   Genes: cje:Cj1400c

30. Trans Hex-2-Enoyl-[Acp]-Reductase (rxn25745_c), EC 1.3.1.9, 2.3.1.86
   NAD + Hexanoyl-ACP <-> NADH + H+ + (2E)-Hexenoyl-[acp]  (cytosol)
   Genes: cje:Cj1400c

31. Fatty-Acid Synthase (rxn31324_c), EC 2.3.1.85, 2.3.1.86, 4.2.1.58
   (R)-3-Hydroxydecanoyl-[acyl-carrier protein] <-> H2O + H+ + (2E)-Decenoyl-[acp]  (cytosol)
   Genes: cjej:N564_00258

32. 2enoyl-acp reductase (c10:0) (rxn31272_c), EC 1.3.1.9, 2.3.1.86
   Decanoyl-ACP + NAD <-> (2E)-Decenoyl-[acp] + NADH + 2 H+  (cytosol)
   Genes: cje:Cj1400c

33. Enoyl-[Acyl-Carrier-Protein] Reductase (Nadph) (N-C10:0) (rxn34709_c), EC 1.3.1.10, 2.3.1.85
   NADPH + 2 H+ + (2E)-Decenoyl-[acp] <-> NADP + Decanoyl-ACP  (cytosol)
   Genes: cje:Cj1400c

34. Crotonoyl-[Acyl-Carrier-Protein] Hydratase (rxn31321_c), EC 4.2.1.58
   (R)-3-Hydroxybutanoyl-[acyl-carrier protein] <-> H2O + But-2-enoyl-[acyl-carrier protein]  (cytosol)
   Genes: cjej:N564_00258

35. 2enoyl-acp reductase (c4:0) (rxn31253_c), EC 1.3.1.9, 2.3.1.86
   Butyryl-ACP + NAD <-> But-2-enoyl-[acyl-carrier protein] + NADH + 2 H+  (cytosol)
   Genes: cje:Cj1400c

36. Enoyl-[Acyl-Carrier-Protein] Reductase (Nadph) (N-C4:0) (rxn34716_c), EC 1.3.1.10
   NADPH + 2 H+ + But-2-enoyl-[acyl-carrier protein] <-> NADP + Butyryl-ACP  (cytosol)
   Genes: cje:Cj1400c

37. Fatty-Acid Synthase (rxn31325_c), EC 2.3.1.85, 2.3.1.86, 4.2.1.58
   D-3-Hydroxydodecanoyl-[acp] <-> H2O + (2E)-Dodecenoyl-[acp]  (cytosol)
   Genes: cjej:N564_00258

38. Trans Dodec-2-Enoyl-[Acp] Reductase (rxn25749_c), EC 1.3.1.9, 2.3.1.86
   NAD + Dodecanoyl-ACP <-> (2E)-Dodecenoyl-[acp] + NADH + 2 H+  (cytosol)
   Genes: cje:Cj1400c

39. Enoyl-[Acyl-Carrier-Protein] Reductase (Nadph) (N-C12:0) (rxn34710_c), EC 1.3.1.10, 1.3.1.39, 2.3.1.85
   NADPH + 2 H+ + (2E)-Dodecenoyl-[acp] <-> NADP + Dodecanoyl-ACP  (cytosol)
   Genes: cje:Cj1400c

40. Fatty-Acid Synthase (rxn31327_c), EC 2.3.1.85, 2.3.1.86, 4.2.1.61
   2 H+ + R-3-hydroxypalmitoyl-acyl-carrierprotein- <-> H2O + (2E)-Hexadecenoyl-[acp]  (cytosol)
   Genes: cjej:N564_00258

41. Hexadecanoyl-[Acyl-Carrier Protein:Malonyl-Coa (rxn31887_c), EC 1.3.1.10, 2.3.1.85
   (2E)-Hexadecenoyl-[acp] + NADPH + H+ <-> hexadecanoyl-acp + NADP  (cytosol)
   Genes: cje:Cj1400c

42. 2enoyl-acp reductase (c16:0) (rxn31277_c), EC 1.3.1.9, 2.3.1.86
   NAD + hexadecanoyl-acp <-> NADH + H+ + (2E)-Hexadecenoyl-[acp]  (cytosol)
   Genes: cje:Cj1400c